One subsystem of AGORA 1.03 Bacillus flexus 27Col1.1E, a genome-scale metabolic model of Bacillus flexus 27Col1.1E: 8 reactions and 12 genes.

1. N-acetylglutamate synthase, EC 2.3.1.1
   Acetyl-CoA + L-glutamate(1-) → N-acetyl-L-glutamate(2-) + CoA + H+  (cytosol)
   Genes: g.209156.CDS.1730

2. Acetylornithine deacetylase, reversible
   N(2)-acetyl-L-ornithine + H2O ⇌ acetate + Ornithine  (cytosol)
   Genes: g.209156.CDS.1001 or g.209156.CDS.1442

3. ornithine carbamoyltransferase, EC 2.1.3.3
   Carbamoyl phosphate + Ornithine ⇌ L-citrulline + H+ + phosphate  (cytosol)
   Genes: g.209156.CDS.1882

4. Ornithine Decarboxylase, EC 4.1.1.17
   H+ + Ornithine → CO2 + Putrescine  (cytosol)
   Genes: g.209156.CDS.3331 or g.209156.CDS.1538

5. Spermidine Synthase, EC 2.5.1.16
   S-Adenosylmethioninamine + Putrescine → 5-Methylthioadenosine + H+ + Spermidine  (cytosol)
   Genes: g.209156.CDS.1490 or g.209156.CDS.4896 or g.209156.CDS.3409

6. N-acetyl-g-glutamyl-phosphate reductase, EC 1.2.1.38
   2-acetamido-5-oxopentanoate + NADP+ + phosphate ⇌ N-acetyl-L-gamma-glutamyl phosphate(3-) + H+ + NADPH  (cytosol)
   Genes: g.209156.CDS.1410

7. Arginase, EC 3.5.3.1
   L-argininium(1+) + H2O → Ornithine + Urea  (cytosol)
   Genes: g.209156.CDS.5313 or g.209156.CDS.1025

8. L-Glutamate 5-Semialdehyde Dehydratase (Spontaneous)
   L-Glutamate 5-semialdehyde → 1-Pyrroline-5-carboxylate + H2O + H+  (cytosol)
   Genes: unknown gene

Subsystem: Urea cycle